One subsystem of KBase model GCF_000010145.1, a genome-scale metabolic model of Limosilactobacillus fermentum IFO 3956: 4 reactions and 1 gene.
The model file names no subsystems; reactions are grouped by the subsystem or pathway that their identifiers have in BiGG, VMH, KEGG or MetaCyc, so a group may be only a fragment of its pathway.

- NADP + Isocitrate ⇌ NADPH + H+ + Oxalosuccinate in the cytosol. Isocitrate:NADP+ oxidoreductase (decarboxylating) (EC 1.1.1.42), encoded by LAF_RS05445. KEGG R01899.
- H+ + Oxalosuccinate → CO2 + 2-Oxoglutarate in the cytosol. oxalosuccinate carboxy-lyase (2-oxoglutarate-forming) (EC 1.1.1.42, 4.1.1.-), encoded by LAF_RS05445. KEGG R00268.
- ATP + CoA + Succinate → ADP + Phosphate + Succinyl-CoA in the cytosol. Succinate:CoA ligase (ADP-forming) (EC 6.2.1.5), no gene assigned. KEGG R00405.
- ATP + Pyruvate + H2CO3 → ADP + Phosphate + Oxaloacetate + H+ in the cytosol. Pyruvate:carbon-dioxide ligase (ADP-forming) (EC 6.4.1.1), no gene assigned. KEGG R00344.

Subsystem: Citrate cycle (TCA cycle)